Pathway: One carbon pool by folate - Treponema pallidum subsp. pallidum Chicago
KEGG pathway tph00670
Organism: Treponema pallidum subsp. pallidum Chicago (Prokaryotes > Bacteria > Spirochaetota > Treponema)
Genes are placed on KEGG's reference pathway by orthology. The organism may not use every step.
Class: Metabolism > Metabolism of cofactors and vitamins

## Reactions
  5,10-Methylenetetrahydrofolate <=> 5,10-Methenyltetrahydrofolate. 5,10-Methylenetetrahydrofolate + NADP+ <=> 5,10-Methenyltetrahydrofolate + NADPH (R01220, EC 1.5.1.5). Catalysed by methylenetetrahydrofolate dehydrogenase (NADP+) / methenyltetrahydrofolate cyclohydrolase: TPChic_0732.
  5,10-Methenyltetrahydrofolate <=> 10-Formyltetrahydrofolate. 5,10-Methenyltetrahydrofolate + H2O <=> 10-Formyltetrahydrofolate + H+ (R01655, EC 3.5.4.9). Catalysed by methylenetetrahydrofolate dehydrogenase (NADP+) / methenyltetrahydrofolate cyclohydrolase: TPChic_0732.
  5,10-Methylenetetrahydrofolate <=> Tetrahydrofolate. 5,10-Methylenetetrahydrofolate + dUMP + NADPH + H+ <=> Tetrahydrofolate + dTMP + NADP+ (R06613, EC 2.1.1.148). Catalysed by thymidylate synthase (FAD): TPChic_1007.
  Folinic acid => 5,10-Methenyltetrahydrofolate. ATP + Folinic acid + H+ <=> ADP + Orthophosphate + 5,10-Methenyltetrahydrofolate (R02301, EC 6.3.3.2). Catalysed by 5-formyltetrahydrofolate cyclo-ligase: TPChic_0694.
  10-Formyltetrahydrofolate => Tetrahydrofolate. L-Methionyl-tRNA + 10-Formyltetrahydrofolate <=> Tetrahydrofolate + N-Formylmethionyl-tRNA (R03940, EC 2.1.2.9). Catalysed by methionyl-tRNA formyltransferase: fmt (TPChic_0756).
